A KEGG organism pathway
Organism: Lactobacillus acidophilus NCFM (Prokaryotes > Bacteria > Bacilli > Lactobacillus)
The steps and any description are KEGG's general ones. This genome's genes are matched to them by orthology.

[Reactions]
L-Tyrosine => L-Tyrosyl-tRNA(Tyr). ATP + L-Tyrosine + tRNA(Tyr) <=> AMP + Diphosphate + L-Tyrosyl-tRNA(Tyr) (R02918, EC 6.1.1.1). Catalysed by tyrosyl-tRNA synthetase: LBA0192.
L-Alanine => L-Alanyl-tRNA. ATP + L-Alanine + tRNA(Ala) <=> AMP + Diphosphate + L-Alanyl-tRNA (R03038, EC 6.1.1.7). Catalysed by alanyl-tRNA synthetase: LBA0417.
L-Arginine => L-Arginyl-tRNA(Arg). ATP + L-Arginine + tRNA(Arg) <=> AMP + Diphosphate + L-Arginyl-tRNA(Arg) (R03646, EC 6.1.1.19). Catalysed by arginyl-tRNA synthetase: argS (LBA1600).
L-Asparagine => L-Asparaginyl-tRNA(Asn). ATP + L-Asparagine + tRNA(Asn) <=> AMP + Diphosphate + L-Asparaginyl-tRNA(Asn) (R03648, EC 6.1.1.22). Catalysed by asparaginyl-tRNA synthetase: LBA1162.
L-Asparaginyl-tRNA(Asn) => L-Aspartyl-tRNA(Asn). L-Asparaginyl-tRNA(Asn) + L-Glutamate + Orthophosphate + ADP <=> L-Aspartyl-tRNA(Asn) + L-Glutamine + ATP + H2O (R04212, EC 6.3.5.6). Catalysed by aspartyl-tRNA(Asn)/glutamyl-tRNA(Gln) amidotransferase subunit A: gatA (LBA0532); aspartyl-tRNA(Asn)/glutamyl-tRNA(Gln) amidotransferase subunit B: gatB (LBA0533); aspartyl-tRNA(Asn)/glutamyl-tRNA(Gln) amidotransferase subunit C: gatC (LBA0531).
L-Cysteine => L-Cysteinyl-tRNA(Cys). ATP + L-Cysteine + tRNA(Cys) <=> AMP + Diphosphate + L-Cysteinyl-tRNA(Cys) (R03650, EC 6.1.1.16). Catalysed by cysteinyl-tRNA synthetase: LBA0348.
L-Glutamate => L-Glutamyl-tRNA(Gln). ATP + L-Glutamate + tRNA(Gln) <=> AMP + Diphosphate + L-Glutamyl-tRNA(Gln) (R03651, EC 6.1.1.24). Catalysed by nondiscriminating glutamyl-tRNA synthetase: LBA0347.
Glutaminyl-tRNA => L-Glutamyl-tRNA(Gln). Glutaminyl-tRNA + L-Glutamate + Orthophosphate + ADP <=> L-Glutamyl-tRNA(Gln) + L-Glutamine + ATP + H2O (R03905, EC 6.3.5.7). Catalysed by aspartyl-tRNA(Asn)/glutamyl-tRNA(Gln) amidotransferase subunit A: gatA; aspartyl-tRNA(Asn)/glutamyl-tRNA(Gln) amidotransferase subunit B: gatB; aspartyl-tRNA(Asn)/glutamyl-tRNA(Gln) amidotransferase subunit C: gatC.
Glycine => Glycyl-tRNA(Gly). ATP + Glycine + tRNA(Gly) <=> AMP + Diphosphate + Glycyl-tRNA(Gly) (R03654, EC 6.1.1.14). Catalysed by glycyl-tRNA synthetase alpha chain: LBA1199; glycyl-tRNA synthetase beta chain: LBA1198.
L-Histidine => L-Histidyl-tRNA(His). ATP + L-Histidine + tRNA(His) <=> AMP + Diphosphate + L-Histidyl-tRNA(His) (R03655, EC 6.1.1.21). Catalysed by histidyl-tRNA synthetase: LBA0935.
L-Isoleucine => L-Isoleucyl-tRNA(Ile). ATP + L-Isoleucine + tRNA(Ile) <=> AMP + Diphosphate + L-Isoleucyl-tRNA(Ile) (R03656, EC 6.1.1.5). Catalysed by isoleucyl-tRNA synthetase: LBA0817.
L-Leucine => L-Leucyl-tRNA. ATP + L-Leucine + tRNA(Leu) <=> AMP + Diphosphate + L-Leucyl-tRNA (R03657, EC 6.1.1.4). Catalysed by leucyl-tRNA synthetase: leuS (LBA1617).
L-Lysine => L-Lysyl-tRNA. ATP + L-Lysine + tRNA(Lys) <=> AMP + Diphosphate + L-Lysyl-tRNA (R03658, EC 6.1.1.6). Catalysed by lysyl-tRNA synthetase, class II: LBA0281.
L-Methionine => L-Methionyl-tRNA. ATP + L-Methionine + tRNA(Met) <=> AMP + Diphosphate + L-Methionyl-tRNA (R03659, EC 6.1.1.10). Catalysed by methionyl-tRNA synthetase: LBA0213.
L-Methionyl-tRNA + 10-Formyltetrahydrofolate <=> Tetrahydrofolate + N-Formylmethionyl-tRNA (R03940, EC 2.1.2.9). Catalysed by methionyl-tRNA formyltransferase: LBA1321.
L-Phenylalanine => L-Phenylalanyl-tRNA(Phe). ATP + L-Phenylalanine + tRNA(Phe) <=> AMP + Diphosphate + L-Phenylalanyl-tRNA(Phe) (R03660, EC 6.1.1.20). Catalysed by phenylalanyl-tRNA synthetase alpha chain: pheT (LBA1519); phenylalanyl-tRNA synthetase beta chain: pheS (LBA1518).
L-Proline => L-Prolyl-tRNA(Pro). ATP + L-Proline + tRNA(Pro) <=> AMP + Diphosphate + L-Prolyl-tRNA(Pro) (R03661, EC 6.1.1.15). Catalysed by prolyl-tRNA synthetase: LBA1262.
L-Serine => L-Seryl-tRNA(Ser). ATP + L-Serine + tRNA(Ser) <=> AMP + Diphosphate + L-Seryl-tRNA(Ser) (R03662, EC 6.1.1.11). Catalysed by seryl-tRNA synthetase: LBA1626.
L-Threonine => L-Threonyl-tRNA(Thr). ATP + L-Threonine + tRNA(Thr) <=> AMP + Diphosphate + L-Threonyl-tRNA(Thr) (R03663, EC 6.1.1.3). Catalysed by threonyl-tRNA synthetase: thrS (LBA1543).
L-Tryptophan => L-Tryptophanyl-tRNA(Trp). ATP + L-Tryptophan + tRNA(Trp) <=> AMP + Diphosphate + L-Tryptophanyl-tRNA(Trp) (R03664, EC 6.1.1.2). Catalysed by tryptophanyl-tRNA synthetase: LBA0209.
L-Valine => L-Valyl-tRNA(Val). ATP + L-Valine + tRNA(Val) <=> AMP + Diphosphate + L-Valyl-tRNA(Val) (R03665, EC 6.1.1.9). Catalysed by valyl-tRNA synthetase: LBA0794.
L-Aspartate => L-Aspartyl-tRNA(Asp). tRNA(Asp) + L-Aspartate + ATP <=> L-Aspartyl-tRNA(Asp) + Diphosphate + AMP (R05577, EC 6.1.1.12). Catalysed by aspartyl-tRNA synthetase: LBA0936.
L-Glutamate => L-Glutamyl-tRNA(Glu). tRNA(Glu) + L-Glutamate + ATP <=> L-Glutamyl-tRNA(Glu) + Diphosphate + AMP (R05578, EC 6.1.1.24). Catalysed by nondiscriminating glutamyl-tRNA synthetase: LBA0347.
L-Serine => L-Seryl-tRNA(Sec). ATP + L-Serine + tRNA(Sec) <=> AMP + Diphosphate + L-Seryl-tRNA(Sec) (R08218, EC 6.1.1.11). Catalysed by seryl-tRNA synthetase: LBA1626.

[Other genes on the map]
LBA2014: tRNA-Ala [K14218]
LBA2023: tRNA-Arg [K14219]
LBA2072: tRNA-Arg [K14219]
LBA2062: tRNA-Arg [K14219]
LBA2057: tRNA-Arg [K14219]
LBA2058: tRNA-Arg [K14219]
LBA2004: tRNA-Asn [K14220]
LBA2047: tRNA-Asn [K14220]
LBA2067: tRNA-Asn [K14220]
LBA2028: tRNA-Asp [K14221]
LBA2036: tRNA-Asp [K14221]
LBA2054: tRNA-Asp [K14221]
LBA2042: tRNA-Cys [K14222]
LBA2041: tRNA-Gln [K14223]
LBA2049: tRNA-Gln [K14223]
LBA2051: tRNA-Gln [K14223]
LBA2060: tRNA-Gln [K14223]
LBA2033: tRNA-Glu [K14224]
LBA2065: tRNA-Glu [K14224]
LBA2059: tRNA-Glu [K14224]
LBA2030: tRNA-Gly [K14225]
LBA2021: tRNA-Gly [K14225]
LBA2009: tRNA-Gly [K14225]
LBA2010: tRNA-Gly [K14225]
LBA2008: tRNA-Gly [K14225]
LBA2040: tRNA-His [K14226]
LBA2055: tRNA-His [K14226]
LBA2013: tRNA-Ile [K14227]
LBA2031: tRNA-Ile [K14227]
LBA2022: tRNA-Leu [K14228]
LBA2043: tRNA-Leu [K14228]
LBA2063: tRNA-Leu [K14228]
LBA2052: tRNA-Leu [K14228]
LBA2019: tRNA-Leu [K14228]
LBA2018: tRNA-Lys [K14229]
LBA2005: tRNA-Lys [K14229]
LBA2006: tRNA-Lys [K14229]
LBA2025: tRNA-Met [K14230]
LBA2027: tRNA-Met [K14230]
LBA2035: tRNA-Met [K14230]
LBA2026: tRNA-Met [K14230]
LBA2037: tRNA-Phe [K14231]
LBA2029: tRNA-Phe [K14231]
LBA2024: tRNA-Pro [K14232]
LBA2073: tRNA-Pro [K14232]
LBA2011: tRNA-Pro [K14232]
LBA2034: tRNA-Ser [K14233]
LBA2053: tRNA-Ser [K14233]
LBA2061: tRNA-Ser [K14233]
LBA2032: tRNA-Ser [K14233]
LBA2066: tRNA-Ser [K14233]
LBA2048: tRNA-Thr [K14234]
LBA2020: tRNA-Thr [K14234]
LBA2007: tRNA-Thr [K14234]
LBA2000: tRNA-Thr [K14234]
LBA2039: tRNA-Trp [K14235]
LBA2038: tRNA-Tyr [K14236]
LBA2050: tRNA-Tyr [K14236]
LBA2017: tRNA-Val [K14237]
LBA2056: tRNA-Val [K14237]
LBA2064: tRNA-Val [K14237]

This pathway is Aminoacyl-tRNA biosynthesis - Lactobacillus acidophilus NCFM.
KEGG pathway lac00970
Class: Genetic Information Processing > Translation
